bin_219 (David-Lee86/min-com-choc): UDP-N-acetyl-D-glucosamine biosynthesis I
Organism: an organism or community that the file does not name
5 reactions and 4 genes.

reaction | equation | compartment | EC | gene rule | PMID
beta-D-Glucose 6-phosphate ketol-isomerase | α-D-glucose 6-phosphate ⇌ β-D-fructofuranose 6-phosphate | cytosol | - | bin_219_contig42_56894_59767_- | -
D-fructose-6-phosphate amidotransferase | β-D-fructofuranose 6-phosphate + L-glutamine ⇌ D-glucosamine 6-phosphate + L-glutamate | cytosol | - | bin_219_contig12_38669_40216_- | -
D-Glucosamine 1-phosphate 1,6-phosphomutase | D-glucosamine 6-phosphate ⇌ α-D-glucosamine 1-phosphate | cytosol | - | bin_219_contig42_71072_72430_- | -
Acetyl-CoA:D-glucosamine-1-phosphate N-acetyltransferase | acetyl-CoA + α-D-glucosamine 1-phosphate → N-acetyl-α-D-glucosamine 1-phosphate + coenzyme A + H+ | cytosol | - | bin_219_contig12_40554_41828_- | -
UTP:N-acetyl-alpha-D-glucosamine-1-phosphate uridylyltransferase | UTP + N-acetyl-α-D-glucosamine 1-phosphate + H+ → UDP-N-acetyl-α-D-glucosamine + diphosphate | cytosol | - | bin_219_contig12_40554_41828_- | -